Lactobacillus zeae DSM 20178 = KCTC 3804 (Tjmoutinho/Lactobacillus): Riboflavin metabolism
Organism: Lacticaseibacillus zeae DSM 20178 = KCTC 3804
3 reactions and 2 genes.
The model file names no subsystems; reactions are grouped by the subsystem or pathway that their identifiers have in BiGG, VMH, KEGG or MetaCyc, so a group may be only a fragment of its pathway.

- ATP + Riboflavin ⇌ ADP + FMN + H+ in the cytosol. ATP:riboflavin 5'-phosphotransferase (EC 2.7.1.26), encoded by 1423816_._3_._peg_._171 and 1423816_._3_._peg_._171.
- ATP + FMN → PPi + FAD in the cytosol. ATP:FMN adenylyltransferase (EC 2.7.7.2), encoded by 1423816_._3_._peg_._171 and 1423816_._3_._peg_._171.
- H2O + H+ + 2,5-Diamino-6-(5'-phosphoribosylamino)-4-pyrimidineone → NH3 + 5-Amino-6--5-phosphoribosylaminouracil in the cytosol. 2,5-Diamino-6-hydroxy-4-(5-phosphoribosylamino)-pyrimidine 2-aminohydrolase (EC 3.5.4.26), encoded by 1423816_._3_._peg_._2754.